EMBL GEMs Lactobacillus parabuchneri FAM21731: Vitamins and Cofactor Biosynthesis
Organism: Lactobacillus parabuchneri FAM21731
4 reactions and 2 genes.
The model file names no subsystems; reactions are grouped by the subsystem or pathway that their identifiers have in BiGG, VMH, KEGG or MetaCyc, so a group may be only a fragment of its pathway.

- 4-Amino-5-hydroxymethyl-2-methylpyrimidine + CTP => 4-Amino-2-methyl-5-phosphomethylpyrimidine + CDP + H+ in the cytosol. Hydroxymethylpyrimidine kinase (CTP), encoded by WP_057910370.1.
- 4-Amino-5-hydroxymethyl-2-methylpyrimidine + UTP => 4-Amino-2-methyl-5-phosphomethylpyrimidine + H+ + UDP in the cytosol. Hydroxymethylpyrimidine kinase (UTP), encoded by WP_057910370.1.
- 4-Amino-5-hydroxymethyl-2-methylpyrimidine + GTP => 4-Amino-2-methyl-5-phosphomethylpyrimidine + GDP + H+ in the cytosol. Hydroxymethylpyrimidine kinase (GTP), encoded by WP_057910370.1.
- D-4'-Phosphopantothenate + CTP + L-Cysteine => N-((R)-4-Phosphopantothenoyl)-L-cysteine + CDP + H+ + Phosphate in the cytosol. Phosphopantothenate-cysteine ligase (EC 6.3.2.5), encoded by coaBC.